One subsystem of EMBL GEMs Aureimonas ureilytica DSM 18598 NBRC 106430, a genome-scale metabolic model of Aureimonas ureilytica DSM 18598 NBRC 106430: 6 reactions and 5 genes.
The model file names no subsystems; reactions are grouped by the subsystem or pathway that their identifiers have in BiGG, VMH, KEGG or MetaCyc, so a group may be only a fragment of its pathway.

1. DCMP deaminase, EC 3.5.4.12
   DCMP + H+ + H2O <-> DUMP + Ammonium  (cytosol)
   Genes: WP_019999062.1

2. Thymidylate synthase (FAD dependent), EC 2.1.1.148
   DUMP + H+ + 5,10-Methylenetetrahydrofolate + Nicotinamide adenine dinucleotide phosphate - reduced -> DTMP + Nicotinamide adenine dinucleotide phosphate + 5,6,7,8-Tetrahydrofolate  (cytosol)
   Genes: WP_019996401.1

3. DCTP deaminase, EC 3.5.4.13
   CTP + H+ + H2O -> Ammonium + UTP  (cytosol)
   Genes: WP_019997285.1

4. Nucleoside-triphosphatase (UTP), EC 3.6.1.5
   H2O + UTP -> H+ + Phosphate + UDP  (cytosol)
   Genes: WP_019998733.1

5. ITP:cytidine 5'-phosphotransferase, EC 2.7.1.48
   Cytidine + ITP -> CMP + H+ + IDP  (cytosol)
   Genes: WP_019995051.1

6. Uridine kinase (ITP:Uridine), EC 2.7.1.48
   ITP + Uridine -> H+ + IDP + UMP  (cytosol)
   Genes: WP_019995051.1

Subsystem: Pyrimidine metabolism